One subsystem of blankName (MetNetComp/sbml2escher), a genome-scale metabolic model of Homo sapiens: 67 reactions and 16 genes.

reaction | equation | compartment | EC | gene rule | PMID
Butanoate:CoA ligase (AMP-forming) | ATP + butyrate + CoA → AMP + butyryl-CoA + PPi | cytosol | 6.2.1.2 | ACSM3 or ACSM2B or ACSM1 or ACSM5 or ACSM2A or ACSM4 | -
MAR00165 | ATP + CoA + valeric acid → AMP + pentanoyl-CoA + PPi | cytosol | 6.2.1.2 | ACSM3 or ACSM2B or ACSM1 or ACSM5 or ACSM2A or ACSM4 | -
MAR00168 | ATP + CoA + hexanoic acid → AMP + hexanoyl-CoA + PPi | cytosol | 6.2.1.2 | ACSM3 or ACSM2B or ACSM1 or ACSM5 or ACSM2A or ACSM4 | -
MAR00171 | ATP + CoA + heptylic acid → AMP + heptanoyl-CoA + PPi | cytosol | 6.2.1.2 | ACSM3 or ACSM2B or ACSM1 or ACSM5 or ACSM2A or ACSM4 | -
MAR00174 | ATP + CoA + octanoic acid → AMP + octanoyl-CoA + PPi | cytosol | 6.2.1.2 | ACSM3 or ACSM2B or ACSM1 or ACSM5 or ACSM2A or ACSM4 | -
MAR00177 | ATP + CoA + nonanoic acid → AMP + nonanoyl-CoA + PPi | cytosol | 6.2.1.2 | ACSM3 or ACSM2B or ACSM1 or ACSM5 or ACSM2A or ACSM4 | -
MAR00180 | ATP + CoA + decanoic acid → AMP + decanoyl-CoA + PPi | cytosol | 6.2.1.2 | ACSM3 or ACSM2B or ACSM1 or ACSM5 or ACSM2A or ACSM4 | -
MAR00184 | ATP + CoA + undecylic acid → AMP + PPi + undecanoyl-CoA | cytosol | 6.2.1.2 | ACSM3 or ACSM2B or ACSM1 or ACSM5 or ACSM2A or ACSM4 | -
MAR00188 | ATP + CoA + lauric acid → AMP + lauroyl-CoA + PPi | cytosol | 6.2.1.3 | ACSL4 or ACSBG1 or ACSL3 or ACSBG2 or SLC27A2 or ACSL1 or ACSL6 or ACSL5 | -
MAR00192 | ATP + CoA + tridecylic acid → AMP + PPi + tridecanoyl-CoA | cytosol | 6.2.1.3 | ACSL4 or ACSBG1 or ACSL3 or ACSBG2 or SLC27A2 or ACSL1 or ACSL6 or ACSL5 | -
MAR00196 | ATP + CoA + myristic acid → AMP + myristoyl-CoA + PPi | cytosol | 6.2.1.3 | ACSL4 or ACSBG1 or ACSL3 or ACSBG2 or SLC27A2 or ACSL1 or ACSL6 or ACSL5 | -
MAR00200 | (9E)-tetradecenoic acid + ATP + CoA → (9E)-tetradecenoyl-CoA + AMP + PPi | cytosol | 6.2.1.3 | ACSL4 or ACSBG1 or ACSL3 or ACSBG2 or SLC27A2 or ACSL1 or ACSL6 or ACSL5 | -
MAR00204 | (7Z)-tetradecenoic acid + ATP + CoA → (7Z)-tetradecenoyl-CoA + AMP + PPi | cytosol | 6.2.1.3 | ACSL4 or ACSBG1 or ACSL3 or ACSBG2 or SLC27A2 or ACSL1 or ACSL6 or ACSL5 | -
MAR00209 | ATP + CoA + physeteric acid → 5-tetradecenoyl-CoA + AMP + PPi | cytosol | 6.2.1.3 | ACSL4 or ACSBG1 or ACSL3 or ACSBG2 or SLC27A2 or ACSL1 or ACSL6 or ACSL5 | -
MAR00213 | ATP + CoA + pentadecylic acid → AMP + pentadecanoyl-CoA + PPi | cytosol | 6.2.1.3 | ACSL4 or ACSBG1 or ACSL3 or ACSBG2 or SLC27A2 or ACSL1 or ACSL6 or ACSL5 | -
Palmitate:CoA ligase (AMP-forming) | ATP + CoA + palmitate → AMP + palmitoyl-CoA + PPi | cytosol | 6.2.1.3 | ACSL4 or ACSBG1 or ACSL3 or ACSBG2 or SLC27A2 or ACSL1 or ACSL6 or ACSL5 | 8584017, 10548543, 17379924, 17681178, 10548543
MAR00226 | ATP + CoA + palmitolate → AMP + palmitoleoyl-CoA + PPi | cytosol | 6.2.1.3 | ACSL4 or ACSBG1 or ACSL3 or ACSBG2 or SLC27A2 or ACSL1 or ACSL6 or ACSL5 | 8584017, 9784915, 10479480
MAR00233 | 7-palmitoleic acid + ATP + CoA → 7-hexadecenoyl-CoA + AMP + PPi | cytosol | 6.2.1.3 | ACSL4 or ACSBG1 or ACSL3 or ACSBG2 or SLC27A2 or ACSL1 or ACSL6 or ACSL5 | -
MAR00237 | ATP + CoA + margaric acid → AMP + heptadecanoyl-CoA + PPi | cytosol | 6.2.1.3 | ACSL4 or ACSBG1 or ACSL3 or ACSBG2 or SLC27A2 or ACSL1 or ACSL6 or ACSL5 | -
MAR00241 | (10Z)-heptadecenoic acid + ATP + CoA → (10Z)-heptadecenoyl-CoA + AMP + PPi | cytosol | 6.2.1.3 | ACSL4 or ACSBG1 or ACSL3 or ACSBG2 or SLC27A2 or ACSL1 or ACSL6 or ACSL5 | -
MAR00245 | 9-heptadecylenic acid + ATP + CoA → 9-heptadecenoyl-CoA + AMP + PPi | cytosol | 6.2.1.3 | ACSL4 or ACSBG1 or ACSL3 or ACSBG2 or SLC27A2 or ACSL1 or ACSL6 or ACSL5 | -
MAR00249 | ATP + CoA + stearate → AMP + PPi + stearoyl-CoA | cytosol | 6.2.1.3 | ACSL4 or ACSBG1 or ACOT2 or ACSL3 or ACSBG2 or SLC27A2 or ACSL1 or ACSL6 or ACOT4 or ACSL5 | 8584017
MAR00255 | (13Z)-octadecenoic acid + ATP + CoA → (13Z)-octadecenoyl-CoA + AMP + PPi | cytosol | 6.2.1.3 | ACSL4 or ACSBG1 or ACSL3 or ACSBG2 or SLC27A2 or ACSL1 or ACSL6 or ACSL5 | -
MAR00259 | ATP + cis-vaccenic acid + CoA → AMP + cis-vaccenoyl-CoA + PPi | cytosol | 6.2.1.3 | ACSL4 or ACSBG1 or ACSL3 or ACSBG2 or SLC27A2 or ACSL1 or ACSL6 or ACSL5 | -
MAR00263 | ATP + CoA + oleate → AMP + oleoyl-CoA + PPi | cytosol | 6.2.1.3 | ACSL4 or ACSBG1 or ACSL3 or ACSBG2 or SLC27A2 or ACSL1 or ACSL6 or ACSL5 | 8584017
MAR00267 | ATP + CoA + elaidate → (9E)-octadecenoyl-CoA + AMP + PPi | cytosol | 6.2.1.3 | ACSL4 or ACSBG1 or ACSL3 or ACSBG2 or SLC27A2 or ACSL1 or ACSL6 or ACSL5 | -
MAR00271 | (7Z)-octadecenoic acid + ATP + CoA → (13Z)-octadecenoyl-CoA + AMP + PPi | cytosol | 6.2.1.3 | ACSL4 or ACSBG1 or ACSL3 or ACSBG2 or SLC27A2 or ACSL1 or ACSL6 or ACSL5 | -
MAR00275 | (6Z,9Z)-octadecadienoic acid + ATP + CoA → (6Z,9Z)-octadecadienoyl-CoA + AMP + PPi | cytosol | 6.2.1.3 | ACSL4 or ACSBG1 or ACSL3 or ACSBG2 or SLC27A2 or ACSL1 or ACSL6 or ACSL5 | -
MAR00279 | ATP + CoA + nonadecylic acid → AMP + nonadecanoyl-CoA + PPi | cytosol | 6.2.1.3 | ACSL4 or ACSBG1 or ACSL3 or ACSBG2 or SLC27A2 or ACSL1 or ACSL6 or ACSL5 | -
MAR00283 | ATP + CoA + eicosanoate → AMP + eicosanoyl-CoA + PPi | cytosol | 6.2.1.3 | ACSL4 or ACSBG1 or ACSL3 or ACSBG2 or SLC27A2 or ACSL1 or ACSL6 or ACSL5 | -
MAR00289 | (13Z)-eicosenoic acid + ATP + CoA → (13Z)-eicosenoyl-CoA + AMP + PPi | cytosol | 6.2.1.3 | ACSL4 or ACSBG1 or ACSL3 or ACSBG2 or SLC27A2 or ACSL1 or ACSL6 or ACSL5 | -
MAR00293 | ATP + cis-gondoic acid + CoA → (11Z)-eicosenoyl-CoA + AMP + PPi | cytosol | 6.2.1.3 | ACSL4 or ACSBG1 or ACSL3 or ACSBG2 or SLC27A2 or ACSL1 or ACSL6 or ACSL5 | -
MAR00297 | 9-eicosenoic acid + ATP + CoA → 9-eicosenoyl-CoA + AMP + PPi | cytosol | 6.2.1.3 | ACSL4 or ACSBG1 or ACSL3 or ACSBG2 or SLC27A2 or ACSL1 or ACSL6 or ACSL5 | -
MAR00301 | 8,11-eicosadienoic acid + ATP + CoA → (8Z,11Z)-eicosadienoyl-CoA + AMP + PPi | cytosol | 6.2.1.3 | ACSL4 or ACSBG1 or ACSL3 or ACSBG2 or SLC27A2 or ACSL1 or ACSL6 or ACSL5 | -
MAR00305 | ATP + CoA + mead acid → (5Z,8Z,11Z)-eicosatrienoyl-CoA + AMP + PPi | cytosol | 6.2.1.3 | ACSL4 or ACSBG1 or ACSL3 or ACSBG2 or SLC27A2 or ACSL1 or ACSL6 or ACSL5 | -
MAR00309 | ATP + CoA + heneicosanoic acid → AMP + heneicosanoyl-CoA + PPi | cytosol | 6.2.1.3 | ACSL4 or ACSBG1 or ACSL3 or ACSBG2 or SLC27A2 or ACSL1 or ACSL6 or ACSL5 | -
MAR00313 | ATP + behenic acid + CoA → AMP + docosanoyl-CoA + PPi | cytosol | 6.2.1.3 | ACSL4 or ACSBG1 or ACSL3 or ACSBG2 or SLC27A2 or ACSL1 or ACSL6 or ACSL5 | -
MAR00319 | ATP + cis-erucic acid + CoA → (13Z)-docosenoyl-CoA + AMP + PPi | cytosol | 6.2.1.3 | ACSL4 or ACSBG1 or ACSL3 or ACSBG2 or SLC27A2 or ACSL1 or ACSL6 or ACSL5 | -
MAR00323 | ATP + cis-cetoleic acid + CoA → (11Z)-docosenoyl-CoA + AMP + PPi | cytosol | 6.2.1.3 | ACSL4 or ACSBG1 or ACSL3 or ACSBG2 or SLC27A2 or ACSL1 or ACSL6 or ACSL5 | -
MAR00327 | ATP + CoA + tricosanoic acid → AMP + PPi + tricosanoyl-CoA | cytosol | 6.2.1.3 | ACSL4 or ACSBG1 or ACSL3 or ACSBG2 or SLC27A2 or ACSL1 or ACSL6 or ACSL5 | -
MAR00331 | ATP + CoA + lignocerate → AMP + PPi + tetracosanoyl-CoA | cytosol | 6.2.1.3 | ACSL4 or ACSBG1 or ACSL3 or ACSBG2 or SLC27A2 or ACSL1 or ACSL6 or ACSL5 | -
MAR00337 | ATP + CoA + nervonic acid → (15Z)-tetracosenoyl-CoA + AMP + PPi | cytosol | 6.2.1.3 | ACSL4 or ACSBG1 or ACSL3 or ACSBG2 or SLC27A2 or ACSL1 or ACSL6 or ACSL5 | -
MAR00341 | ATP + cerotic acid + CoA → AMP + hexacosanoyl-CoA + PPi | cytosol | 6.2.1.3 | ACSL4 or ACSBG1 or ACSL3 or ACSBG2 or SLC27A2 or ACSL1 or ACSL6 or ACSL5 | -
MAR00345 | ATP + CoA + ximenic acid → AMP + hexacosenoyl-CoA + PPi | cytosol | 6.2.1.3 | ACSL4 or ACSBG1 or ACSL3 or ACSBG2 or SLC27A2 or ACSL1 or ACSL6 or ACSL5 | -
MAR00349 | ATP + CoA + linolenate → AMP + linolenoyl-CoA + PPi | cytosol | 6.2.1.3 | ACSL4 or ACSBG1 or ACSL3 or ACSBG2 or SLC27A2 or ACSL1 or ACSL6 or ACSL5 | -
MAR00353 | ATP + CoA + stearidonic acid → (6Z,9Z,12Z,15Z)-octadecatetraenoyl-CoA + AMP + PPi | cytosol | 6.2.1.3 | ACSL4 or ACSBG1 or ACSL3 or ACSBG2 or SLC27A2 or ACSL1 or ACSL6 or ACSL5 | -
MAR00357 | ATP + CoA + omega-3-arachidonic acid → (8Z,11Z,14Z,17Z)-eicosatetraenoyl-CoA + AMP + PPi | cytosol | 6.2.1.3 | ACSL4 or ACSBG1 or ACSL3 or ACSBG2 or SLC27A2 or ACSL1 or ACSL6 or ACSL5 | -
MAR00361 | ATP + CoA + EPA → (5Z,8Z,11Z,14Z,17Z)-eicosapentaenoyl-CoA + AMP + PPi | cytosol | 6.2.1.3 | ACSL4 or ACSBG1 or ACSL3 or ACSBG2 or SLC27A2 or ACSL1 or ACSL6 or ACSL5 | 10479480, 9784915, 10479480, 9784915
MAR00365 | ATP + CoA + DPA → (7Z,10Z,13Z,16Z,19Z)-docosapentaenoyl-CoA + AMP + PPi | cytosol | 6.2.1.3 | ACSL4 or ACSBG1 or ACSL3 or ACSBG2 or SLC27A2 or ACSL1 or ACSL6 or ACSL5 | -
MAR00369 | (9Z,12Z,15Z,18Z,21Z)-TPA + ATP + CoA → (9Z,12Z,15Z,18Z,21Z)-tetracosapentaenoyl-CoA + AMP + PPi | cytosol | 6.2.1.3 | ACSL4 or ACSBG1 or ACSL3 or ACSBG2 or SLC27A2 or ACSL1 or ACSL6 or ACSL5 | -
MAR00373 | (6Z,9Z,12Z,15Z,18Z,21Z)-THA + ATP + CoA → (6Z,9Z,12Z,15Z,18Z,21Z)-tetracosahexaenoyl-CoA + AMP + PPi | cytosol | 6.2.1.3 | ACSL4 or ACSBG1 or ACSL3 or ACSBG2 or SLC27A2 or ACSL1 or ACSL6 or ACSL5 | 9784915, 9784915
MAR00377 | ATP + CoA + DHA → (4Z,7Z,10Z,13Z,16Z,19Z)-docosahexaenoyl-CoA + AMP + PPi | cytosol | 6.2.1.3 | ACSL4 or ACSBG1 or ACSL3 or ACSBG2 or SLC27A2 or ACSL1 or ACSL6 or ACSL5 | -
MAR00381 | (11Z,14Z,17Z)-eicosatrienoic acid + ATP + CoA → (11Z,14Z,17Z)-eicosatrienoyl-CoA + AMP + PPi | cytosol | 6.2.1.3 | ACSL4 or ACSBG1 or ACSL3 or ACSBG2 or SLC27A2 or ACSL1 or ACSL6 or ACSL5 | -
MAR00385 | 13,16,19-docosatrienoic acid + ATP + CoA → 13,16,19-docosatrienoyl-CoA + AMP + PPi | cytosol | 6.2.1.3 | ACSL4 or ACSBG1 or ACSL3 or ACSBG2 or SLC27A2 or ACSL1 or ACSL6 or ACSL5 | -
MAR00389 | 10,13,16,19-docosatetraenoic acid + ATP + CoA → 10,13,16,19-docosatetraenoyl-CoA + AMP + PPi | cytosol | 6.2.1.3 | ACSL4 or ACSBG1 or ACSL3 or ACSBG2 or SLC27A2 or ACSL1 or ACSL6 or ACSL5 | -
MAR00393 | 12,15,18,21-tetracosatetraenoic acid + ATP + CoA → 12,15,18,21-tetracosatetraenoyl-CoA + AMP + PPi | cytosol | 6.2.1.3 | ACSL4 or ACSBG1 or ACSL3 or ACSBG2 or SLC27A2 or ACSL1 or ACSL6 or ACSL5 | -
MAR00397 | ATP + CoA + linoleate → AMP + linoleoyl-CoA + PPi | cytosol | 6.2.1.3 | ACSL4 or ACSBG1 or ACSL3 or ACSBG2 or SLC27A2 or ACSL1 or ACSL6 or ACSL5 | 8584017
MAR00401 | ATP + CoA + gamma-linolenate → AMP + gamma-linolenoyl-CoA + PPi | cytosol | 6.2.1.3 | ACSL4 or ACSBG1 or ACSL3 or ACSBG2 or SLC27A2 or ACSL1 or ACSL6 or ACSL5 | 8584017
MAR00405 | ATP + CoA + dihomo-gamma-linolenate → AMP + dihomo-gamma-linolenoyl-CoA + PPi | cytosol | 6.2.1.3 | ACSL4 or ACSBG1 or ACSL3 or ACSBG2 or SLC27A2 or ACSL1 or ACSL6 or ACSL5 | -
Arachidonate:CoA ligase (AMP-forming) | arachidonate + ATP + CoA → AMP + arachidonyl-CoA + PPi | cytosol | 6.2.1.3 | ACSL4 or ACSBG1 or ACSL3 or ACSBG2 or SLC27A2 or ACSL1 or ACSL6 or ACSL5 | 8584017, 12525535, 11889465
MAR00413 | adrenic acid + ATP + CoA → (7Z,10Z,13Z,16Z)-docosatetraenoyl-CoA + AMP + PPi | cytosol | 6.2.1.3 | ACSL4 or ACSBG1 or ACSL3 or ACSBG2 or SLC27A2 or ACSL1 or ACSL6 or ACSL5 | -
MAR00417 | (9Z,12Z,15Z,18Z)-TTA + ATP + CoA → (9Z,12Z,15Z,18Z)-tetracosatetraenoyl-CoA + AMP + PPi | cytosol | 6.2.1.3 | ACSL4 or ACSBG1 or ACSL3 or ACSBG2 or SLC27A2 or ACSL1 or ACSL6 or ACSL5 | -
MAR00421 | (6Z,9Z,12Z,15Z,18Z)-TPA + ATP + CoA → (6Z,9Z,12Z,15Z,18Z)-tetracosapentaenoyl-CoA + AMP + PPi | cytosol | 6.2.1.3 | ACSL4 or ACSBG1 or ACSL3 or ACSBG2 or SLC27A2 or ACSL1 or ACSL6 or ACSL5 | 10479480, 9784915, 10479480, 9784915
MAR00425 | (4Z,7Z,10Z,13Z,16Z)-DPA + ATP + CoA → (4Z,7Z,10Z,13Z,16Z)-docosapentaenoyl-CoA + AMP + PPi | cytosol | 6.2.1.3 | ACSL4 or ACSBG1 or ACSL3 or ACSBG2 or SLC27A2 or ACSL1 or ACSL6 or ACSL5 | -
MAR00429 | (11Z,14Z)-eicosadienoic acid + ATP + CoA → (11Z,14Z)-eicosadienoyl-CoA + AMP + PPi | cytosol | 6.2.1.3 | ACSL4 or ACSBG1 or ACSL3 or ACSBG2 or SLC27A2 or ACSL1 or ACSL6 or ACSL5 | -
MAR00433 | (13Z,16Z)-docosadienoic acid + ATP + CoA → (13Z,16Z)-docosadienoyl-CoA + AMP + PPi | cytosol | 6.2.1.3 | ACSL4 or ACSBG1 or ACSL3 or ACSBG2 or SLC27A2 or ACSL1 or ACSL6 or ACSL5 | -
MAR00437 | 10,13,16-docosatriynoic acid + ATP + CoA → 10,13,16-docosatrienoyl-CoA + AMP + PPi | cytosol | 6.2.1.3 | ACSL4 or ACSBG1 or ACSL3 or ACSBG2 or SLC27A2 or ACSL1 or ACSL6 or ACSL5 | -

Genes: ACSM3, ACSM2B, ACSM1, ACSM5, ACSM2A, ACSM4, ACSL4, ACSBG1, ACSL3, ACSBG2, SLC27A2, ACSL1, ACSL6, ACSL5, ACOT2, ACOT4

Subsystem: Fatty acid activation (cytosolic)